# Cationic antimicrobial peptide (CAMP) resistance - Bacillus thuringiensis YWC2-8
KEGG pathway bthy01503
Organism: Bacillus thuringiensis YWC2-8 (Prokaryotes > Bacteria > Bacilli > Bacillus)
Genes are placed on KEGG's reference pathway by orthology. The organism may not use every step.
Only part of this genome's gene assignments is listed here.
Class: Human Diseases > Drug resistance: antimicrobial

## Genes
AQ980_00965: N-acetylmuramoyl-L-alanine amidase [K01448; EC 3.5.1.28]
AQ980_15375: N-acetylmuramoyl-L-alanine amidase [K01448; EC 3.5.1.28]
AQ980_25805: amidase [K01448; EC 3.5.1.28]
AQ980_22955: D-alanyl-lipoteichoic acid biosynthesis protein DltB [K03739]
AQ980_22480: lysylcardiolipin synthase / lysyltransferase [K14205; EC 2.3.2.3]
